# Cardiolipin Biosynthesis CL(15:0/18:0/19:0/21:0) (SMP0299816)

Organism: Mus musculus
Category: Metabolite Pathway / Metabolic

## Description
Cardiolipin (CL) is an important component of the inner mitochondrial membrane where it constitutes about 20% of the total lipid composition. It is essential for the optimal function of numerous enzymes that are involved in mitochondrial energy metabolism (Wikipedia). Cardiolipin biosynthesis occurs mainly in the mitochondria, but there also exists an alternative synthesis route for CDP-diacylglycerol that takes place in the endoplasmic reticulum. This second route may supplement this pathway. All membrane-localized enzymes are coloured dark green in the image. First, dihydroxyacetone phosphate (or glycerone phosphate) from glycolysis is used by the cytosolic enzyme glycerol-3-phosphate dehydrogenase [NAD(+)] to synthesize sn-glycerol 3-phosphate. Second, the mitochondrial outer membrane enzyme glycerol-3-phosphate acyltransferase esterifies an acyl-group to the sn-1 position of sn-glycerol 3-phosphate to form 1-acyl-sn-glycerol 3-phosphate (lysophosphatidic acid or LPA). Third, the enzyme 1-acyl-sn-glycerol-3-phosphate acyltransferase converts LPA into phosphatidic acid (PA or 1,2-diacyl-sn-glycerol 3-phosphate) by esterifying an acyl-group to the sn-2 position of the glycerol backbone. PA is then transferred to the inner mitochondrial membrane to continue cardiolipin synthesis. Fourth, magnesium-dependent phosphatidate cytidylyltransferase catalyzes the conversion of PA into CDP-diacylglycerol. Fifth, CDP-diacylglycerol--glycerol-3-phosphate 3-phosphatidyltransferase synthesizes phosphatidylglycerophosphate (PGP). Sixth, phosphatidylglycerophosphatase and protein-tyrosine phosphatase dephosphorylates PGP to form phosphatidylglycerol (PG). Last, cardiolipin synthase catalyzes the synthesis of cardiolipin by transferring a phosphatidyl group from a second CDP-diacylglycerol to PG. It requires a divalent metal cation cofactor.

## Reactions among these elements
1. Dihydroxyacetone phosphate + NADH => Glycerol 3-phosphate + NAD; catalysed by Glycerol-3-phosphate dehydrogenase [NAD(+)], cytoplasmic (Gpd1)
2. CDP-DG(15:0/15:0) + Glycerol 3-phosphate => PGP(15:0/15:0) + Cytidine monophosphate; catalysed by CDP-diacylglycerol--glycerol-3-phosphate 3-phosphatidyltransferase, mitochondrial

## Proteins
Glycerol-3-phosphate dehydrogenase [NAD(+)], cytoplasmic (Gpd1, P13707); Glycerol-3-phosphate dehydrogenase [NAD(+)], cytoplasmic (Gpd1, Q5DTS5); 1-Acyl-sn-glycerol-3-phosphate acyltransferase epsilon (Agpat5, Q9D1E8); 1-acyl-sn-glycerol-3-phosphate acyltransferase epsilon (Agpat5, Q8CGN6); Phosphatidate cytidylyltransferase 2 (Cds2, Q99L43); Phosphatidate cytidylyltransferase 2 (Cds2, Q6NSU1); CDP-diacylglycerol--glycerol-3-phosphate 3-phosphatidyltransferase, mitochondrial (Pgs1, Q8BHF7); CDP-diacylglycerol--glycerol-3-phosphate 3-phosphatidyltransferase, mitochondrial (Pgs1, Q8R4R7); Phosphatidylglycerophosphatase and protein-tyrosine phosphatase 1 (Ptpmt1, Q66GT5); Phosphatidylglycerophosphatase and protein-tyrosine phosphatase 1 (Ptpmt1, Q9D622); Glycerol-3-phosphate acyltransferase; Cardiolipin synthase

## Genes in the diagram
Gpam, Crls1

## Metabolites
CDP-DG(15:0/15:0); Coenzyme A; Cytidine monophosphate; Cytidine triphosphate; Dihydroxyacetone phosphate; Glycerol 3-phosphate; Hydrogen Ion; LysoPA(15:0/0:0); NAD; NADH; Oleoyl-CoA; PA(15:0/15:0); PG(16:0/16:0); PGP(15:0/15:0); Phosphate; Pyrophosphate; Tetradecanoyl-CoA ; Water

## References
PMID 3027100, PMID 3755721, PMID 3015943, PMID 1721057, PMID 16682971, PMID 16141072